Novobiocin biosynthesis in Clostridium thermocellum (strain ATCC 27405 / DSM 1237)
Subsystem of Path2Models BMID000000141509, a genome-scale metabolic model of Clostridium thermocellum (strain ATCC 27405 / DSM 1237). It holds 2 reactions and 5 genes.
The model assigns no subsystems; reactions are grouped by the KEGG pathway of their KEGG reaction, so a group may be only a fragment of its pathway. Arrows are two-way because the pipeline did not curate directions.

- 2-oxoglutarate + L-tyrosine zwitterion <=> 3-(4-hydroxyphenyl)pyruvate + L-glutamate in the intracellular. L-tyrosine:2-oxoglutarate aminotransferase (EC 2.6.1.1, 2.6.1.5, 2.6.1.57, 2.6.1.9), encoded by CTHE_RS03005 or CTHE_RS03920 or hisC or hisC.
- prephenate + NAD(+) <=> NADH(2-) + CO(2) + 3-(4-hydroxyphenyl)pyruvate in the intracellular. Prephenate:NAD+ oxidoreductase(decarboxylating) (EC 1.3.1.12, 1.3.1.43, 1.3.1.52), encoded by CTHE_RS09300 or MetaCyc_GIW8_1851_MONOMER.

Genes: CTHE_RS03005, CTHE_RS03920, hisC, CTHE_RS09300, MetaCyc_GIW8_1851_MONOMER